One subsystem of Klebsiella_pneumoniae_subsp._pneumoniae_HS11286_Metacyc (JunGeng/Microbiota-D3), a genome-scale metabolic model of Klebsiella pneumoniae subsp. pneumoniae HS11286: 6 reactions and 6 genes.

1. methylglyoxal reductase
   methylglyoxal + NADPH + H+ → acetol + NADP+  (system)
   Genes: KPHS_09480 [YP_005225248.1] or KPHS_20780 [YP_005226378.1] or KPHS_38130 [YP_005228113.1] or KPHS_45580 [YP_005228858.1] or KPHS_45590 [YP_005228859.1]

2. trans-4-hexen-3-one reductase
   trans-4-hexen-3-one + NADPH + H+ → hexan-3-one + NADP+  (system)
   Genes: KPHS_23340 [YP_005226634.1]
   Evidence: PMID 21169366

3. 1-penten-3-one reductase
   pent-1-en-3-one + NADPH + H+ → 1-pentan-3-one + NADP+  (system)
   Genes: KPHS_23340 [YP_005226634.1]
   Evidence: PMID 21169366

4. but-1-en-3-one reductase
   but-3-en-2-one + NADPH + H+ → butan-2-one + NADP+  (system)
   Genes: KPHS_23340 [YP_005226634.1]
   Evidence: PMID 21169366

5. crotonaldehyde redutase
   (Z)-but-2-enal + NADPH + H+ → butan-1-al + NADP+  (system)
   Genes: KPHS_23340 [YP_005226634.1]
   Evidence: PMID 21169366

6. acrolein reductase
   acrolein + NADPH + H+ → 1-propanal + NADP+  (system)
   Genes: KPHS_23340 [YP_005226634.1]
   Evidence: PMID 21169366

Genes: KPHS_09480, KPHS_20780, KPHS_38130, KPHS_45580, KPHS_45590, KPHS_23340

Subsystem: detoxification of reactive carbonyls in chloroplasts